Cardiolipin Biosynthesis CL(8:0/12:0/15:0/a-15:0) (SMP0227087)

Organism: Homo sapiens
Category: Metabolite Pathway / Metabolic

Summary:
Cardiolipin (CL) is an important component of the inner mitochondrial membrane where it constitutes about 20% of the total lipid composition. It is essential for the optimal function of numerous enzymes that are involved in mitochondrial energy metabolism (Wikipedia). Cardiolipin biosynthesis occurs mainly in the mitochondria, but there also exists an alternative synthesis route for CDP-diacylglycerol that takes place in the endoplasmic reticulum. This second route may supplement this pathway. All membrane-localized enzymes are coloured dark green in the image. First, dihydroxyacetone phosphate (or glycerone phosphate) from glycolysis is used by the cytosolic enzyme glycerol-3-phosphate dehydrogenase [NAD(+)] to synthesize sn-glycerol 3-phosphate. Second, the mitochondrial outer membrane enzyme glycerol-3-phosphate acyltransferase esterifies an acyl-group to the sn-1 position of sn-glycerol 3-phosphate to form 1-acyl-sn-glycerol 3-phosphate (lysophosphatidic acid or LPA). Third, the enzyme 1-acyl-sn-glycerol-3-phosphate acyltransferase converts LPA into phosphatidic acid (PA or 1,2-diacyl-sn-glycerol 3-phosphate) by esterifying an acyl-group to the sn-2 position of the glycerol backbone. PA is then transferred to the inner mitochondrial membrane to continue cardiolipin synthesis. Fourth, magnesium-dependent phosphatidate cytidylyltransferase catalyzes the conversion of PA into CDP-diacylglycerol. Fifth, CDP-diacylglycerol--glycerol-3-phosphate 3-phosphatidyltransferase synthesizes phosphatidylglycerophosphate (PGP). Sixth, phosphatidylglycerophosphatase and protein-tyrosine phosphatase dephosphorylates PGP to form phosphatidylglycerol (PG). Last, cardiolipin synthase catalyzes the synthesis of cardiolipin by transferring a phosphatidyl group from a second CDP-diacylglycerol to PG. It requires a divalent metal cation cofactor.

Reactions among these elements:
1. Dihydroxyacetone phosphate + NADH => Glycerol 3-phosphate + NAD; enzyme: Glycerol-3-phosphate dehydrogenase [NAD(+)], cytoplasmic (GPD1)
2. Octanoyl-CoA + Glycerol 3-phosphate => Coenzyme A + LysoPA(8:0/0:0); enzyme: Glycerol-3-phosphate acyltransferase (GPAM)
3. LysoPA(8:0/0:0) + Lauroyl-CoA => Coenzyme A + PA(8:0/12:0); enzyme: 1-Acyl-sn-glycerol-3-phosphate acyltransferase epsilon

Proteins:
Glycerol-3-phosphate dehydrogenase [NAD(+)], cytoplasmic (GPD1, P21695); 1-Acyl-sn-glycerol-3-phosphate acyltransferase epsilon (AGPAT5, Q9NUQ2); Phosphatidate cytidylyltransferase 2 (CDS2, O95674); CDP-diacylglycerol--glycerol-3-phosphate 3-phosphatidyltransferase, mitochondrial (PGS1, Q32NB8); Phosphatidylglycerophosphatase and protein-tyrosine phosphatase 1 (PTPMT1, Q8WUK0); Cardiolipin synthase (CRLS1, Q9UJA2); Glycerol-3-phosphate acyltransferase

Genes in the diagram:
GPAM

Metabolites:
Coenzyme A; Cytidine monophosphate; Cytidine triphosphate; Dihydroxyacetone phosphate; Glycerol 3-phosphate; Hydrogen Ion; Lauroyl-CoA; LysoPA(8:0/0:0); NAD; NADH; Octanoyl-CoA; PA(8:0/12:0); PG(16:0/16:0); Phosphate; Pyrophosphate; Water

References:
PMID 16678169, PMID 21173190, PMID 22409430, PMID 18238778, PMID 16460752, PMID 24549054, PMID 7772607, PMID 14702039, PMID 17974005